AGORA2 Staphylococcus aureus D30: Vitamin B2 metabolism
Organism: Staphylococcus aureus D30
14 reactions and 13 genes.

1. 3,4-Dihydroxy-2-butanone-4-phosphate synthase (DB4PS), EC 4.1.99.12
   D-ribulose 5-phosphate(2-) → 3,4-dihydroxy-2-butanone 4-phosphate + Formate + proton  (cytosol)
   Genes: 455227.3.2465_6.peg

2. riboflavin synthase (RBFSa), EC 2.5.1.9
   4-(1-D-Ribitylamino)-5-aminouracil + 3,4-dihydroxy-2-butanone 4-phosphate → 6,7-Dimethyl-8-(1-D-ribityl)lumazine + 2 Water + hydrogenphosphate  (cytosol)
   Genes: 455227.3.2464_8.peg

3. riboflavin synthase (RBFSb), EC 2.5.1.9
   2 6,7-Dimethyl-8-(1-D-ribityl)lumazine → 4-(1-D-Ribitylamino)-5-aminouracil + Riboflavin  (cytosol)
   Genes: 455227.3.2466_10.peg

4. Riboflavin Kinase (RBFK), EC 2.7.1.26
   ATP + Riboflavin → ADP + FMN + proton  (cytosol)
   Genes: 455227.3.84_19_17.peg

5. FMN Adenylyltransferase (FMNAT), EC 2.7.7.2
   ATP + FMN + proton → Flavin adenine dinucleotide oxidized + Diphosphate  (cytosol)
   Genes: 455227.3.84_19_17.peg

6. FMN reductase (FMNRx), EC 1.5.1.29
   FMN + proton + Nicotinamide adenine dinucleotide - reduced → Reduced FMN + Nicotinamide adenine dinucleotide  (cytosol)
   Genes: SAD30_RS09435

7. diaminohydroxyphosphoribosylaminopryrimidine deaminase (25drapp) (DHPPDA2), EC 3.5.4.26
   2,5-Diamino-6-(ribosylamino)-4-(3H)-pyrimidinone 5-phosphate + Water + proton → 5-Amino-6-(5-phosphoribosylamino)uracil + Ammonium  (cytosol)
   Genes: 455227.3.2467_2_5.peg

8. 5-amino-6-(5-phosphoribosylamino)uracil reductase (APRAUR), EC 1.1.1.193
   5-Amino-6-(5-phosphoribosylamino)uracil + proton + Nicotinamide adenine dinucleotide phosphate - reduced → 5-Amino-6-(5-phosphoribitylamino)uracil + Nicotinamide adenine dinucleotide phosphate  (cytosol)
   Genes: 455227.3.2467_2_5.peg

9. pyrimidine phosphatase (PMDPHT), EC 3.1.3.-
   5-Amino-6-(5-phosphoribitylamino)uracil + Water → 4-(1-D-Ribitylamino)-5-aminouracil + hydrogenphosphate  (cytosol)
   Genes: 455227.3.1329.peg

10. Ferroxidase (FERO), EC 1.16.3.1
   4 Fe2+ + 4 proton + O2 → 4 Fe3+ + 2 Water  (cytosol)
   Genes: SAD30_RS14960

11. GTP cyclohydrolase II (GTPCII), EC 3.5.4.25
   GTP + 3 Water → 2,5-Diamino-6-hydroxy-4-(5-phosphoribosylamino)-pyrimidine + Formate + 2 proton + Diphosphate  (cytosol)
   Genes: 455227.3.2465_6.peg

12. diaminohydroxyphosphoribosylaminopyrimidine deaminase (DHPPDA), EC 3.5.4.26
   2,5-Diamino-6-hydroxy-4-(5-phosphoribosylamino)-pyrimidine + Water + proton → 5-Amino-6-(5-phosphoribosylamino)uracil + Ammonium  (cytosol)
   Genes: SAD30_RS15995 and SAD30_RS15995

13. GTP diphosphokinase (GTPDPK), EC 2.7.6.5
   ATP + GTP → AMP + Guanosine 3-diphosphate 5-triphosphate + proton  (cytosol)
   Genes: SAD30_RS02850 or (SAD30_RS11465 or SAD30_RS15260)

14. 5-Nucleotidase (dTMP) (NTD5_a), EC 3.1.3.35, 3.1.3.5, 3.1.3.89
   Water + NMN → hydrogenphosphate + N-Ribosylnicotinamide  (cytosol)
   Genes: SAD30_RS11975

Genes: 455227.3.2467_2_5.peg, 455227.3.2465_6.peg, SAD30_RS15995, SAD30_RS14960, 455227.3.84_19_17.peg, SAD30_RS09435, SAD30_RS02850, SAD30_RS11465, SAD30_RS15260, SAD30_RS11975, 455227.3.1329.peg, 455227.3.2464_8.peg, 455227.3.2466_10.peg